output_orthofinder_from_HS (PaulineGHG/aucomana): L-selenocysteine biosynthesis I (bacteria)
Organism: an organism or community that the file does not name
3 reactions and 3 genes.

- H2O + selenide + ATP → selenophosphate + phosphate + AMP in the cytosol. selenide, water dikinase, encoded by EC042_1930.
- an L-seryl-[tRNAsec] + selenophosphate → phosphate + an L-selenocysteinyl-[tRNAsec] in the cytosol. L-seryl-tRNA selenium transferase, encoded by EC042_3902.
- a tRNAsec + L-serine + ATP → an L-seryl-[tRNAsec] + diphosphate + AMP in the cytosol. seryl-tRNA synthetase, encoded by EC042_0985.